ipbe_liver_stanway2019 (maureencarey/paradigm): Tryptophan metabolism
Organism: an organism or community that the file does not name
3 reactions and 1 gene.

1. 3-Hydroxyanthranilate methyltransferase, EC 2.1.1.-
   S-Adenosyl-L-methionine + 3-Hydroxyanthranilate <=> S-Adenosyl-L-homocysteine + H+ + 3-Methoxyanthranilate  (nucleus)
   Genes: PBANKA_1461000

2. Xanthurenic acid methyltransferase, EC 2.1.1.-
   S-Adenosyl-L-methionine + Xanthurenic acid <=> S-Adenosyl-L-homocysteine + H+ + 8-Methoxykynurenate  (nucleus)
   Genes: PBANKA_1461000

3. serotonin O-methyltransferase, EC 2.1.1.-
   5-Methyltetrahydrofolate + Serotonin <=> Tetrahydrofolate + 5-Methoxytryptamine  (nucleus)
   Genes: PBANKA_1461000